Alternate Carbon Metabolism in Dorea longicatena DSM 13814
Subsystem of Dorea longicatena DSM 13814 (cgj-tang/MAMBO_MCMC_run), a genome-scale metabolic model of Dorea longicatena DSM 13814. It holds 45 reactions and 70 genes.
The model file names no subsystems; reactions are grouped by the subsystem or pathway that their identifiers have in BiGG, VMH, KEGG or MetaCyc, so a group may be only a fragment of its pathway.

- 2-Inosose -> D-2,3-Diketo 4-deoxy-epi-inositol + Water in the cytosol. 2-Inosose dehydratase (EC 4.2.1.44), encoded by 0000000.0.peg.2260 [g3].
- Arbutin 6-phosphate + Water -> D-Glucose 6-phosphate + Hydroquinone in the cytosol. Arbutin 6-phosphate glucohydrolase (EC 3.2.1.86), encoded by 0000000.0.peg.1045 [g22] or 0000000.0.peg.269 [g23].
- D-Glucose 1-phosphate <-> D-Glucose 6-phosphate in the cytosol. phosphoglucomutase (EC 5.4.2.2), no gene assigned.
- N-acetylneuraminate -> N-acetyl-D-mannosamine + pyruvate in the cytosol. N-Acetylneuraminate lyase (EC 4.1.3.3), encoded by 0000000.0.peg.1621 [g39].
- N-acetyl-D-mannosamine + ATP -> N-acetyl-D-mannosamine 6-phosphate(2-) + ADP + proton in the cytosol. N-acetyl-D-mannosamine kinase (EC 2.7.1.60), encoded by 0000000.0.peg.1624 [g88].
- N-acetyl-D-mannosamine 6-phosphate(2-) <-> N-acetyl-D-glucosamine 6-phosphate(2-) in the cytosol. N-acetylmannosamine 6-phosphate epimerase (EC 5.1.3.9), encoded by 0000000.0.peg.1620 [g87].
- N-acetyl-D-glucosamine 6-phosphate(2-) + Water -> acetate + D-Glucosamine 6-phosphate in the cytosol. N-acetylglucosamine-6-phosphate deacetylase (EC 3.5.1.25), encoded by 0000000.0.peg.1626 [g61].
- D-Glucosamine 6-phosphate + Water -> D-Fructose 6-phosphate + Ammonium in the cytosol. glucosamine-6-phosphate deaminase (EC 3.5.99.6), encoded by 0000000.0.peg.1532 [g281] or 0000000.0.peg.1619 [g282].
- D-Glyceraldehyde + proton + Nicotinamide adenine dinucleotide - reduced <-> Glycerol + Nicotinamide adenine dinucleotide in the cytosol. alcohol dehydrogenase (glycerol) (EC 1.1.1.1), encoded by 0000000.0.peg.1268 [g26] or 0000000.0.peg.2202 [g81] or 0000000.0.peg.531 [g27] or 0000000.0.peg.63 [g82] or 0000000.0.peg.631 [g83].
- Glycerol + Nicotinamide adenine dinucleotide -> glycerone + proton + Nicotinamide adenine dinucleotide - reduced in the cytosol. Glycerol dehydrogenase (EC 1.1.1.6), encoded by 0000000.0.peg.91 [g332] and 0000000.0.peg.93 [g333].
- ATP + Glycerol -> ADP + Glycerol 3-phosphate + proton in the cytosol. glycerol kinase (EC 2.1.4.1), encoded by 0000000.0.peg.114 [g335].
- Glycerol 3-phosphate + Nicotinamide adenine dinucleotide phosphate <-> Dihydroxyacetone phosphate + proton + Nicotinamide adenine dinucleotide phosphate - reduced in the cytosol. glycerol-3-phosphate dehydrogenase (NADP) (EC 1.1.1.94), encoded by 0000000.0.peg.641 [g280].
- butanol + Nicotinamide adenine dinucleotide <-> Butanal + proton + Nicotinamide adenine dinucleotide - reduced in the cytosol. alcohol dehydrogenase (butanol) (EC 1.1.1.-), encoded by 0000000.0.peg.32 [g84].
- acetaldehyde + Water + Nicotinamide adenine dinucleotide -> acetate + 2 proton + Nicotinamide adenine dinucleotide - reduced in the cytosol. aldehyde dehydrogenase (acetaldehyde, NAD) (EC 1.2.1.3), encoded by 0000000.0.peg.64 [g24].
- Maltose + maltotriose -> D-glucose + Maltotetraose in the cytosol. Amylomaltase (maltotriose) (EC 2.4.1.25), encoded by 0000000.0.peg.1279 [g85] or 0000000.0.peg.1701 [g86].
- Maltose + Maltotetraose -> D-glucose + maltopentaose in the cytosol. Amylomaltase (maltotetraose) (EC 2.4.1.25), encoded by 0000000.0.peg.1279 [g85] or 0000000.0.peg.1701 [g86].
- Maltose + maltopentaose -> D-glucose + Maltohexaose in the cytosol. Amylomaltase (maltopentaose) (EC 2.4.1.25), encoded by 0000000.0.peg.1279 [g85] or 0000000.0.peg.1701 [g86].
- Maltose + Maltohexaose -> D-glucose + maltoheptaose in the cytosol. Amylomaltase (maltohexaose) (EC 2.4.1.25), encoded by 0000000.0.peg.1279 [g85] or 0000000.0.peg.1701 [g86].
- L-arabinose <-> L-Ribulose in the cytosol. L-arabinose isomerase (EC 5.3.1.4), encoded by 0000000.0.peg.2532 [g92].
- ATP + L-Ribulose -> ADP + proton + L-Ribulose 5-phosphate in the cytosol. L-ribulokinase (L-ribulose) (EC 2.7.1.16), encoded by 0000000.0.peg.2531 [g517].
- L-Ribulose 5-phosphate <-> D-xylulose 5-phosphate(2-) in the cytosol. L-ribulose-phosphate 4-epimerase (EC 5.1.3.4), encoded by 0000000.0.peg.2290 [g518] or 0000000.0.peg.2530 [g519].
- 6-Phospho-beta-D-glucosyl-(1,4)-D-glucose + Water -> D-Glucose 6-phosphate + D-glucose in the cytosol. 6-phospho-beta-glucosidase (EC 3.2.1.86), encoded by 0000000.0.peg.1045 [g22] or 0000000.0.peg.269 [g23].
- ATP + 2-deoxy-5-keto-D-gluconic acid -> ADP + 6-phosphonato-5-dehydro-2-deoxy-D-gluconate(3-) + proton in the cytosol. 2-Deoxy-5-Keto-D-gluconate kinase (EC 2.7.1.92), encoded by 0000000.0.peg.2278 [g187] and 0000000.0.peg.2280 [g21].
- 6-phosphonato-5-dehydro-2-deoxy-D-gluconate(3-) -> Dihydroxyacetone phosphate + 3-oxopropanoate in the cytosol. 2-Deoxy-5-keto-D-gluconate 6-phosphate aldolase (EC 4.1.2.29), encoded by 0000000.0.peg.2284 [g188].
- Water + Sucrose 6-phosphate -> D-Fructose + D-Glucose 6-phosphate in the cytosol. beta-fructofuranosidase (EC 3.2.1.26), encoded by (0000000.0.peg.1521 [g260] and 0000000.0.peg.1563 [g261] and 0000000.0.peg.2487 [g262]) or 0000000.0.peg.1522 [g263] or 0000000.0.peg.1655 [g264].
- ATP + D-Fructose -> ADP + D-Fructose 6-phosphate + proton in the cytosol. hexokinase (D-fructose:ATP) (EC 2.7.1.1), encoded by 0000000.0.peg.2705 [g349].
- ATP + D-Fructose 1-phosphate -> ADP + D-Fructose 1,6-bisphosphate + proton in the cytosol. fructose-1-phosphate kinase (EC 2.7.1.56), encoded by 411462.6.peg.1321 [g269].
- Water + Melibiose -> D-Galactose + D-glucose in the cytosol. a-galactosidase (melibiose) (EC 3.2.1.22), encoded by 0000000.0.peg.1547 [g286].
- Water + Lactose -> D-Galactose + D-glucose in the cytosol. b-galactosidase (EC 3.2.1.23), encoded by (0000000.0.peg.1573 [g382] and 0000000.0.peg.1574 [g383]) or 0000000.0.peg.165 [g384] or 0000000.0.peg.2402 [g385] or 0000000.0.peg.2525 [g386].
- proton + (S)-lactaldehyde + Nicotinamide adenine dinucleotide - reduced <-> (S)-propane-1,2-diol + Nicotinamide adenine dinucleotide in the cytosol. lacaldehyde reductase (S-propane-1,2-diol forming) (EC 1.1.1.77), encoded by 0000000.0.peg.1642 [g387].
- proton + (S)-methylmalonyl-CoA(5-) -> carbon dioxide + Propanoyl-CoA in the cytosol. Methylmalonyl-CoA decarboxylase (EC 4.1.1.9), encoded by 0000000.0.peg.1192 [g409].
- hydrogenphosphate + Propanoyl-CoA -> Coenzyme A + Propanoyl phosphate in the cytosol. Phosphate acetyltransferase (EC 2.3.1.8), encoded by 0000000.0.peg.597 [g502].
- ADP + Propanoyl phosphate <-> ATP + propionate in the cytosol. Propionate kinase (EC 2.7.2.1), encoded by 0000000.0.peg.596 [g38].
- 2-Oxobutanoate + Coenzyme A -> Formate + Propanoyl-CoA in the cytosol. 2-Oxobutanoate formate lyase (EC 2.3.1.54), encoded by 0000000.0.peg.169 [g425] or 0000000.0.peg.2764 [g426] or 0000000.0.peg.653 [g427].
- ATP + D-Tagatose 6-phosphate -> ADP + proton + D-Tagatose 1,6-biphosphate in the cytosol. Phosphofructokinase (EC 2.7.1.11), encoded by (0000000.0.peg.1321 [g443] and 0000000.0.peg.1651 [g444]) or (0000000.0.peg.1329 [g445] and 0000000.0.peg.1330 [g446]) or 0000000.0.peg.1358 [g447] or 0000000.0.peg.806 [g448].
- 2-phosphonatoglycolate(3-) + Water -> glycolate + hydrogenphosphate in the cytosol. Phosphoglycolate phosphatase (EC 3.1.3.18), encoded by 0000000.0.peg.1428 [g457] or 0000000.0.peg.972 [g458].
- D-Mannose 1-phosphate <-> D-Mannose 6-phosphate in the cytosol. phosphomannomutase (EC 5.4.2.8), encoded by 0000000.0.peg.2316 [g478].
- alpha-D-Ribose 1-phosphate <-> alpha-D-Ribose 5-phosphate in the cytosol. phosphopentomutase (EC 5.4.2.7), encoded by 0000000.0.peg.2275 [g485] or 0000000.0.peg.66 [g486].
- Water + Sucrose -> D-Fructose + D-glucose in the cytosol. sucrose hydrolyzing enzyme (EC 3.2.1.26), no gene assigned.
- L-tartrate -> Water + Oxaloacetate in the cytosol. L(+)-tartrate dehydratase (EC 4.2.1.32), encoded by (0000000.0.peg.2149 [g542] and 0000000.0.peg.2150 [g543]) or (0000000.0.peg.994 [g544] and 0000000.0.peg.995 [g545]).
- 2-Hydroxy-3-oxopropanoate + proton + Nicotinamide adenine dinucleotide - reduced <-> D-glycerate + Nicotinamide adenine dinucleotide in the cytosol. tartronate semialdehyde reductase (EC 1.1.1.60), encoded by 0000000.0.peg.1144 [g580] or 0000000.0.peg.1832 [g581].
- UDPglucose <-> UDP-D-galactose(2-) in the cytosol. UDPglucose 4-epimerase (EC 5.1.3.2), encoded by (0000000.0.peg.1524 [g583] and 0000000.0.peg.1775 [g584]) or 0000000.0.peg.2374 [g585].
- (2R,3R,4S,5R,6R)-3,4,5-trihydroxy-6-(hydroxymethyl)oxan-2-yl phosphate + UDPglucose <-> D-Glucose 1-phosphate + UDP-D-galactose(2-) in the cytosol. UDPglucose--hexose-1-phosphate uridylyltransferase (EC 2.7.7.12), no gene assigned.
- aldehydo-D-xylose <-> D-xylulose in the cytosol. xylose isomerase (EC 5.3.1.5), no gene assigned.
- ATP + D-xylulose -> ADP + proton + D-xylulose 5-phosphate(2-) in the cytosol. xylulokinase (EC 2.7.1.17), encoded by 0000000.0.peg.1955 [g602].